One subsystem of AGORA2 Staphylococcus aureus subsp aureus 21266, a genome-scale metabolic model of Staphylococcus aureus subsp aureus 21266, version 2.01: 3 reactions and 3 genes.

1. L-arabinitol:NADP oxidoreductase, EC 1.1.1.21
   L-arabinitol + NADP+ <-> L-arabinose + H+ + NADPH  (cytosol)
   Genes: SA21266_RS14640 or SA21266_RS08915
   MetaNetX MNXR757

2. L-ribulose-5-phosphate 3-epimerase, EC 5.1.3.22, 5.-.-.-
   L-Ribulose 5-phosphate <-> L-Xylulose 5-phosphate  (cytosol)
   Genes: 904747.3.1340_38.peg
   MetaNetX MNXR5347

3. UDPglucoseNAD+ oxidoreductase, EC 1.1.1.22
   H2O + 2 NAD+ + UDPglucose <-> 3 H+ + 2 NADH + UDP-D-glucuronate  (cytosol)
   MetaNetX MNXR70030

Subsystem: Pentose and glucuronate interconversions